A KEGG organism pathway
Organism: Shewanella sp. LC6 (Prokaryotes > Bacteria > other Gammaproteobacteria > Alteromonadales)
The steps and any description are KEGG's general ones. This genome's genes are matched to them by orthology.
Only part of this genome's gene assignments is listed here.

Reactions:
D-Glucose 1-phosphate => ADP-glucose. ATP + D-Glucose 1-phosphate <=> Diphosphate + ADP-glucose (R00948, EC 2.7.7.27). Catalysed by glucose-1-phosphate adenylyltransferase: glgC (FJD32_015900).
Starch => D-Glucose 1-phosphate. Starch + Orthophosphate <=> Amylose + D-Glucose 1-phosphate (R02111, EC 2.4.1.1). Catalysed by 4-alpha-glucanotransferase: malQ (FJD32_015920).
Maltose => D-Glucose + Amylose. Amylose + n D-Glucose <=> n Maltose (R05196, EC 2.4.1.25). Catalysed by 4-alpha-glucanotransferase: malQ.

Name of this pathway: Starch and sucrose metabolism - Shewanella sp. LC6
KEGG pathway shen00500
Class: Metabolism > Carbohydrate metabolism

Modules complete in this genome:
Glycogen biosynthesis, glucose-1P => glycogen/starch (M00854)
